Galactose metabolism in Clostridium colicanis DSM 13634
Subsystem of EMBL GEMs Clostridium colicanis DSM 13634, a genome-scale metabolic model of Clostridium colicanis DSM 13634. It holds 3 reactions and 1 gene.
The model file names no subsystems; reactions are grouped by the subsystem or pathway that their identifiers have in BiGG, VMH, KEGG or MetaCyc, so a group may be only a fragment of its pathway.

- Alpha-D-Galactose 1-phosphate + H+ + UTP ⇌ Diphosphate + UDPgalactose in the cytosol. Galactose 1 phosphate uridylyltransferase (EC 2.7.7.64), encoded by WP_061859054.1.
- H2O + Tryptophanyl-beta-D-glucuronide → D-Glucuronate + H+ + L-Tryptophan in the cytosol. Beta-glucuronidase (tryptophanyl), no gene assigned.
- L-Tryptophan + UDP-D-glucuronate ⇌ UDP + Tryptophanyl-beta-D-glucuronide in the cytosol. Glucuronosyltransferase (tryptophanyl), no gene assigned.